Streptomycin biosynthesis in Lacticaseibacillus rhamnosus
Subsystem of Lactobacillus rhamnosus strain ASCC 3029 (Tjmoutinho/Lactobacillus), a genome-scale metabolic model of Lacticaseibacillus rhamnosus. It holds 8 reactions and 9 genes.
The model file names no subsystems; reactions are grouped by the subsystem or pathway that their identifiers have in BiGG, VMH, KEGG or MetaCyc, so a group may be only a fragment of its pathway.

1. dTTP:alpha-D-glucose-1-phosphate thymidylyltransferase (rxn01675_c), EC 2.7.7.24
   Glucose-1-phosphate + TTP <-> PPi + dTDPglucose  (cytosol)
   Genes: 47715_._210_._peg_._2701

2. dTDPglucose 4,6-hydro-lyase (rxn01997_c), EC 4.2.1.46
   dTDPglucose -> H2O + dTDP-4-oxo-6-deoxy-D-glucose  (cytosol)
   Genes: 47715_._210_._peg_._2699

3. dTDP-4-dehydro-6-deoxy-D-glucose 3,5-epimerase (rxn02000_c), EC 5.1.3.13
   dTDP-4-oxo-6-deoxy-D-glucose <-> dTDP-4-oxo-L-rhamnose  (cytosol)
   Genes: 47715_._210_._peg_._2225 or 47715_._210_._peg_._2700

4. dTDP-6-deoxy-L-mannose:NADP+ 4-oxidoreductase (rxn02003_c), EC 1.1.1.133
   NADP + dTDP-rhamnose <-> NADPH + H+ + dTDP-4-oxo-L-rhamnose  (cytosol)
   Genes: 47715_._210_._peg_._2698 or 47715_._210_._peg_._2698

5. 1D-myo-Inositol 3-phosphate phosphohydrolase (rxn00883_c), EC 3.1.3.25
   H2O + Inositol 3-phosphate -> Phosphate + L-Inositol  (cytosol)
   Genes: 47715_._210_._peg_._927

6. myo-Inositol:NAD+ 2-oxidoreductase (rxn00879_c), EC 1.1.1.18
   NAD + L-Inositol <-> NADH + H+ + 2-Inosose  (cytosol)
   Genes: 47715_._210_._peg_._1370

7. ATP:streptomycin 6-phosphotransferase (rxn01593_c), EC 2.7.1.72
   ATP + Streptomycin <-> ADP + Streptomycin 6-phosphate  (cytosol)
   Genes: 47715_._210_._peg_._814

8. ATP:D-glucose 6-phosphotransferase (rxn00216_c), EC 2.7.1.1, 2.7.1.2
   ATP + D-Glucose <-> ADP + H+ + D-glucose-6-phosphate  (cytosol)
   Genes: 47715_._210_._peg_._2416